Pyrimidine metabolism in Arenibacter algicola
Subsystem of KBase model GCF_002234495.1, a genome-scale metabolic model of Arenibacter algicola. It holds 45 reactions and 42 genes.
The model file names no subsystems; reactions are grouped by the subsystem or pathway that their identifiers have in BiGG, VMH, KEGG or MetaCyc, so a group may be only a fragment of its pathway.

1. ATP:CMP phosphotransferase (rxn00364_c0), EC 2.7.4.14, 2.7.4.25
   ATP + CMP + H+ <-> ADP + CDP  (cytosol)
   Genes: AREALGSMS7_RS13830

2. 2'-Deoxycytidine diphosphate:oxidized-thioredoxin 2'-oxidoreductase (rxn06076_c0), EC 1.17.4.1
   CDP + trdrd -> H2O + dCDP + trdox  (cytosol)
   Genes: AREALGSMS7_RS07635 or AREALGSMS7_RS07640

3. ATP:dCDP phosphotransferase (rxn01673_c0), EC 2.7.4.6
   ATP + dCDP <-> ADP + dCTP  (cytosol)
   Genes: AREALGSMS7_RS13095

4. ATP:dCMP phosphotransferase (rxn01219_c0), EC 2.7.4.14, 2.7.4.25
   ATP + H+ + dCMP <-> ADP + dCDP  (cytosol)
   Genes: AREALGSMS7_RS13830

5. NADPH:oxidized-thioredoxin oxidoreductase (rxn05289_c0), EC 1.6.4.5, 1.8.1.9
   NADPH + H+ + trdox <-> NADP + trdrd  (cytosol)
   Genes: AREALGSMS7_RS12315 and AREALGSMS7_RS04255 and AREALGSMS7_RS01745 and AREALGSMS7_RS17965 and AREALGSMS7_RS17610

6. 2'-Deoxyuridine 5'-diphosphate:oxidized-thioredoxin 2'-oxidoreductase (rxn06075_c0), EC 1.17.4.1
   UDP + trdrd -> H2O + dUDP + trdox  (cytosol)
   Genes: AREALGSMS7_RS07635 or AREALGSMS7_RS07640

7. ATP:dUDP phosphotransferase (rxn01678_c0), EC 2.7.4.6
   ATP + dUDP <-> ADP + dUTP  (cytosol)
   Genes: AREALGSMS7_RS13095

8. dUTP nucleotidohydrolase (rxn01519_c0), EC 3.6.1.19, 3.6.1.23
   H2O + dUTP -> PPi + 2 H+ + dUMP  (cytosol)
   Genes: AREALGSMS7_RS07095

9. ATP:deoxyuridine 5'-phosphotransferase (rxn01518_c0), EC 2.7.1.21
   ATP + Deoxyuridine <-> ADP + H+ + dUMP  (cytosol)
   Genes: AREALGSMS7_RS05940

10. 2'-Deoxyuridine 5'-monophosphate phosphohydrolase (rxn01521_c0), EC 3.1.3.5
   H2O + dUMP -> Phosphate + Deoxyuridine  (cytosol)
   Genes: (AREALGSMS7_RS03000 and AREALGSMS7_RS22790 and AREALGSMS7_RS22795 and AREALGSMS7_RS02990) or AREALGSMS7_RS03630

11. deoxyuridine:orthophosphate 2-deoxy-D-ribosyltransferase (rxn01799_c0), EC 2.4.2.1, 2.4.2.23, 2.4.2.3
   Phosphate + Deoxyuridine <-> Uracil + deoxyribose-1-phosphate  (cytosol)
   Genes: AREALGSMS7_RS04200 and AREALGSMS7_RS21860 and AREALGSMS7_RS05875

12. uracil hydro-lyase (adding D-ribose 5-phosphate;pseudouridine-5'-phosphate-forming) (rxn00776_c0), EC 3.2.-.-, 4.2.1.70
   Uracil + ribose-5-phosphate -> H2O + Pseudouridine 5'-phosphate  (cytosol)
   Genes: (AREALGSMS7_RS14370 and AREALGSMS7_RS04170 and AREALGSMS7_RS21030 and AREALGSMS7_RS21645) or (AREALGSMS7_RS00245 and AREALGSMS7_RS03910)

13. UMP:diphosphate phospho-alpha-D-ribosyltransferase (rxn00711_c0), EC 2.4.2.9
   Uracil + PRPP -> PPi + H+ + UMP  (cytosol)
   Genes: AREALGSMS7_RS17340 and AREALGSMS7_RS13850

14. Uridine 5'-monophosphate phosphohydrolase (rxn00708_c0), EC 3.1.3.5
   H2O + UMP -> Phosphate + Uridine  (cytosol)
   Genes: AREALGSMS7_RS03000 and AREALGSMS7_RS22790 and AREALGSMS7_RS22795 and AREALGSMS7_RS02990

15. GTP:uridine 5'-phosphotransferase (rxn00713_c0), EC 2.7.1.48
   GTP + Uridine <-> GDP + H+ + UMP  (cytosol)
   Genes: AREALGSMS7_RS13215

16. ATP:uridine 5'-phosphotransferase (rxn00709_c0), EC 2.7.1.48
   ATP + Uridine <-> ADP + H+ + UMP  (cytosol)
   Genes: AREALGSMS7_RS13215

17. ITP:uridine 5'-phosphotransferase (rxn00715_c0), EC 2.7.1.48
   ITP + Uridine <-> H+ + IDP + UMP  (cytosol)
   Genes: AREALGSMS7_RS13215

18. ITP:cytidine 5'-phosphotransferase (rxn00707_c0), EC 2.7.1.48
   ITP + Cytidine <-> CMP + H+ + IDP  (cytosol)
   Genes: AREALGSMS7_RS13830

19. ATP:UMP phosphotransferase (rxn00119_c0), EC 2.7.4.14, 2.7.4.22, 2.7.4.4
   ATP + H+ + UMP -> ADP + UDP  (cytosol)

20. thymidine:phosphate deoxy-alpha-D-ribosyltransferase (rxn01146_c0), EC 2.4.2.2, 2.4.2.4
   Phosphate + Thymidine <-> Thymine + deoxyribose-1-phosphate  (cytosol)
   Genes: AREALGSMS7_RS11400

21. 5,10-Methylenetetrahydrofolate:dUMP C-methyltransferase (rxn01520_c0), EC 2.1.1.45
   5-10-Methylenetetrahydrofolate + dUMP -> dTMP + Dihydrofolate  (cytosol)
   Genes: AREALGSMS7_RS01870

22. Thymidylate 5'-phosphohydrolase (rxn01145_c0), EC 3.1.3.35, 3.1.3.5
   H2O + dTMP -> Phosphate + Thymidine  (cytosol)
   Genes: AREALGSMS7_RS03000 and AREALGSMS7_RS22790 and AREALGSMS7_RS22795 and AREALGSMS7_RS02990

23. ATP:thymidine 5'-phosphotransferase (rxn01143_c0), EC 2.7.1.21
   ATP + Thymidine <-> ADP + H+ + dTMP  (cytosol)
   Genes: AREALGSMS7_RS05940

24. ATP:dTMP phosphotransferase (rxn01513_c0), EC 2.7.4.12, 2.7.4.13, 2.7.4.9
   ATP + H+ + dTMP -> ADP + dTDP  (cytosol)

25. ATP:dTDP phosphotransferase (rxn01512_c0), EC 2.7.4.6
   ATP + dTDP <-> ADP + TTP  (cytosol)
   Genes: AREALGSMS7_RS13095

26. ATP:CDP phosphotransferase (rxn00409_c0), EC 2.7.4.6
   ATP + CDP <-> ADP + CTP  (cytosol)
   Genes: AREALGSMS7_RS13095

27. UTP:ammonia ligase(ADP-forming) (rxn00410_c0), EC 6.3.4.2
   ATP + NH3 + UTP <-> ADP + Phosphate + CTP + 2 H+  (cytosol)
   Genes: AREALGSMS7_RS13645

28. 2'-Deoxycytidine 5'-monophosphate phosphohydrolase (rxn01218_c0), EC 3.1.3.-, 3.1.3.5
   H2O + dCMP -> Phosphate + Deoxycytidine  (cytosol)
   Genes: AREALGSMS7_RS03000 and AREALGSMS7_RS22790 and AREALGSMS7_RS22795 and AREALGSMS7_RS02990

29. Deoxycytidine aminohydrolase (rxn01800_c0), EC 3.5.4.14, 3.5.4.5
   H2O + H+ + Deoxycytidine -> NH3 + Deoxyuridine  (cytosol)
   Genes: AREALGSMS7_RS02060

30. dCMP aminohydrolase (rxn01217_c0), EC 3.5.4.12
   H2O + H+ + dCMP -> NH3 + dUMP  (cytosol)
   Genes: AREALGSMS7_RS07590

31. Orotidine-5'-phosphate:diphosphate phospho-alpha-D-ribosyl-transferase (rxn01362_c0), EC 2.4.2.10
   PRPP + Orotate -> PPi + H+ + Orotidylic acid  (cytosol)
   Genes: AREALGSMS7_RS00285

32. orotidine-5'-phosphate carboxy-lyase (UMP-forming) (rxn00710_c0), EC 4.1.1.23
   H+ + Orotidylic acid -> CO2 + UMP  (cytosol)
   Genes: AREALGSMS7_RS23645

33. (S)-Dihydroorotate amidohydrolase (rxn01465_c0), EC 3.5.2.3
   H2O + S-Dihydroorotate <-> H+ + N-Carbamoyl-L-aspartate  (cytosol)
   Genes: AREALGSMS7_RS22005 and AREALGSMS7_RS04095

34. 2',3'-Cyclic CMP 3'-nucleotidohydrolase (rxn02762_c0), EC 3.1.4.16
   H2O + 2',3'-Cyclic CMP -> H+ + 3'-CMP  (cytosol)
   Genes: AREALGSMS7_RS23810

35. Cytidine-5'-monophosphate phosphohydrolase (rxn00363_c0), EC 3.1.3.5, 3.1.3.91
   H2O + CMP -> Phosphate + Cytidine  (cytosol)
   Genes: AREALGSMS7_RS03000 and AREALGSMS7_RS22790 and AREALGSMS7_RS22795 and AREALGSMS7_RS02990

36. GTP:cytidine 5'-phosphotransferase (rxn00369_c0), EC 2.7.1.-, 2.7.1.48
   GTP + Cytidine <-> GDP + CMP + H+  (cytosol)
   Genes: AREALGSMS7_RS13215

37. ATP:cytidine 5'-phosphotransferase (rxn00365_c0), EC 2.7.1.-, 2.7.1.213, 2.7.1.48
   ATP + Cytidine <-> ADP + CMP + H+  (cytosol)
   Genes: AREALGSMS7_RS13215

38. UTP:cytidine 5'-phosphotransferase (rxn00368_c0), EC 2.7.1.48
   UTP + Cytidine <-> UDP + CMP + H+  (cytosol)
   Genes: AREALGSMS7_RS13215

39. Cytidine aminohydrolase (rxn01368_c0), EC 3.5.4.5
   H2O + H+ + Cytidine -> NH3 + Uridine  (cytosol)
   Genes: AREALGSMS7_RS02060

40. 2',3'-Cyclic UMP 3'-nucleotidohydrolase (rxn02522_c0), EC 3.1.4.16
   H2O + 2',3'-Cyclic UMP -> H+ + 3'-UMP  (cytosol)
   Genes: AREALGSMS7_RS23810

41. P1,P4-bis(5'-uridyl)-tetraphosphate uridylohydrolase (rxn00714_c0), EC 3.6.1.17
   H2O + UppppU -> UTP + H+ + UMP  (cytosol)
   Genes: AREALGSMS7_RS00280

42. UTP:L-glutamine amido-ligase (ADP-forming) (rxn00412_c0), EC 6.3.4.2
   H2O + ATP + L-Glutamine + UTP -> ADP + Phosphate + L-Glutamate + CTP + 2 H+  (cytosol)
   Genes: AREALGSMS7_RS13645

43. ATP:UDP phosphotransferase (rxn00117_c0), EC 2.7.4.6
   ATP + UDP <-> ADP + UTP  (cytosol)
   Genes: AREALGSMS7_RS13095

44. hydrogen-carbonate:L-glutamine amido-ligase (ADP-forming, carbamate-phosphorylating) (rxn00414_c0), EC 6.3.5.5
   H2O + 2 ATP + L-Glutamine + H2CO3 -> 2 ADP + Phosphate + L-Glutamate + 2 H+ + Carbamoylphosphate  (cytosol)
   Genes: AREALGSMS7_RS19285 and AREALGSMS7_RS01430

45. Carbamoyl-phosphate:L-aspartate carbamoyltransferase (rxn01018_c0), EC 2.1.3.2
   L-Aspartate + Carbamoylphosphate -> Phosphate + H+ + N-Carbamoyl-L-aspartate  (cytosol)
   Genes: AREALGSMS7_RS13855